De Novo Triacylglycerol Biosynthesis TG(i-20:0/i-18:0/18:0) (SMP0040540, PW041444)

Organism: Homo sapiens
Category: Metabolic

Summary:
A triglyceride (TG, triacylglycerol, TAG, or triacylglyceride) is an ester derived from glycerol and three fatty acids. Triglycerides are the main constituents of body fat in humans and other animals, as well as vegetable fat. They are also present in the blood to enable the bidirectional transference of adipose fat and blood glucose from the liver, and are a major component of human skin oils. (Wikipedia) De novo biosynthesis of triglycerides is also known as the phosphatidic acid pathway, and it is mainly associated with the liver and adipose tissue. All membrane-localized enzymes are coloured dark green in the image. First, dihydroxyacetone phosphate (or glycerone phosphate) from glycolysis is used by the cytosolic enzyme glycerol-3-phosphate dehydrogenase [NAD(+)] to synthesize sn-glycerol 3-phosphate. Second, the mitochondrial outer membrane enzyme glycerol-3-phosphate acyltransferase esterifies an acyl-group to the sn-1 position of sn-glycerol 3-phosphate to form 1-acyl-sn-glycerol 3-phosphate (lysophosphatidic acid or LPA). The next three steps are localized to the endoplasmic reticulum membrane. The enzyme 1-acyl-sn-glycerol-3-phosphate acyltransferase converts LPA into phosphatidic acid (1,2-diacyl-sn-glycerol 3-phosphate) by esterifying an acyl-group to the sn-2 position of the glycerol backbone. Next, magnesium-dependent phosphatidate phosphatase catalyzes the conversion of phosphatidic acid into diacylglycerol. Last, the enzyme diacylglycerol O-acyltransferase synthesizes triacylglycerol from diacylglycerol and a fatty acyl-CoA.

Reactions:
1. NADH + Dihydroxyacetone phosphate + Hydrogen Ion => NAD + Glycerol 3-phosphate; enzyme: Glycerol-3-phosphate dehydrogenase [NAD(+)], cytoplasmic (GPD1)
2. Isoeicosanoyl-CoA + Glycerol 3-phosphate => Coenzyme A + LPA(i-20:0/0:0); enzyme: Glycerol-3-phosphate acyltransferase 1, mitochondrial (GPAM)
3. LPA(i-20:0/0:0) + Isooctadecanoyl-CoA => Coenzyme A + PA(i-20:0/i-18:0); enzyme: 1-acyl-sn-glycerol-3-phosphate acyltransferase alpha (AGPAT1)
4. Water + PA(i-20:0/i-18:0) => DG(i-20:0/i-18:0/0:0) + Phosphate; enzyme: Phosphatidate phosphatase LPIN1 (LPIN1)
5. Stearoyl-CoA + DG(i-20:0/i-18:0/0:0) => Coenzyme A + TG(i-20:0/i-18:0/18:0); enzyme: Diacylglycerol O-acyltransferase 1 (DGAT1)

Linked pathways:
Glycolysis via Dihydroxyacetone phosphate

Proteins:
Glycerol-3-phosphate acyltransferase 1, mitochondrial (GPAM, Q9HCL2); Glycerol-3-phosphate dehydrogenase [NAD(+)], cytoplasmic (GPD1, P21695); 1-acyl-sn-glycerol-3-phosphate acyltransferase alpha (AGPAT1, Q99943); Diacylglycerol O-acyltransferase 1 (DGAT1, O75907); Phosphatidate phosphatase LPIN1 (LPIN1, Q14693)

Metabolites:
Coenzyme A; DG(i-20:0/i-18:0/0:0); Dihydroxyacetone phosphate; Glycerol 3-phosphate; Hydrogen Ion; Isoeicosanoyl-CoA; Isooctadecanoyl-CoA; LPA(i-20:0/0:0); NAD; NADH; PA(i-20:0/i-18:0); Phosphate; Stearoyl-CoA; TG(i-20:0/i-18:0/18:0); Water

References:
PMID 18238778, PMID 21873652, PMID 16214399, PMID 8944226, PMID 24549054, PMID 7772607, PMID 14702039, PMID 17974005